Reactions with no subsystem in an organism or community that the file does not name (part 2 of 2)
Subsystem of utex1 (iGEM-IISERP/Dry-Lab-2021), a genome-scale metabolic model of an organism or community that the file does not name. It holds 260 reactions and 141 genes.

reaction | equation | compartment | EC | gene rule | PMID
G3P_AT182: glycerol-3-phosphate acyltransferase (C182) | Linoleoyl-ACP + Glycerol-3-phosphate -> 1-octadec-9-12-dienoyl-sn-glycerol 3-phosphate + ACP + H+ | cytoplasm | 2.3.1.15 | M744_06105 or M744_09300 | -
Desat15: Fatty acid (n-183ACP) desaturase (delta 15) | Linoleoyl-ACP + 2 H+ + O2 + 2 Reduced ferredoxin -> alpha-Linolenoyl-ACP + 2 H2O + 2 Oxidized ferredoxin | cytoplasm | 1.14.19.- | M744_04045 | -
AG3P_OAT183: Linolenoyl-G3P O-acyltransferase (n-C183) | alpha-Linolenoyl-ACP + 1-octadec-9-12-15-trienoyl-sn-glycerol 3-phosphate -> ACP + 1,2-dioctadec-9-12-15-trienoyl-sn-glycerol 3-phosphate | cytoplasm | 2.3.1.51 | M744_09285 | -
CDGS_183: CDP-diacylglycerol synthetase (n-C183) | 1,2-dioctadec-9-12-15-trienoyl-sn-glycerol 3-phosphate + H+ + CTP -> PPi + CDP-1,2-dioctadec-9-12-15-trienoylglycerol | cytoplasm | 2.7.7.41 | M744_01010 | -
PGPS_183: Phosphatidylglycerol synthase (n-C160) | CDP-1,2-dioctadec-9-12-15-trienoylglycerol + Glycerol-3-phosphate -> H+ + CMP + Phosphatidylglycerophosphate (dioctadec-9-12-15-trienoyl, n-C18:3) | cytoplasm | 2.7.8.5 | M744_07345 | -
PGP_Phos183: phosphatidylglycerol phosphate phosphatase (n-C183) | H+ + H2O + Phosphatidylglycerophosphate (dioctadec-9-12-15-trienoyl, n-C18:3) -> Phosphate + Phosphatidylglycerol (dioctadec-9-12-15-trienoyl, n-C18:3) | cytoplasm | 3.1.3.27 | - | -
P_Phos183: Phosphatidate phosphatase (n-C183) | 1,2-dioctadec-9-12-15-trienoyl-sn-glycerol 3-phosphate + H+ + H2O -> Phosphate + 1,2-Diacyl-sn-glycerol (dioctadec-9-12-15-trienoyl, n-C18:3) | cytoplasm | 3.1.3.4 | - | -
GaT_183: Galactosyltransferase (n-C183) | UDP-galactose + 1,2-Diacyl-sn-glycerol (dioctadec-9-12-15-trienoyl, n-C18:3) -> UDP + 1,2-Diacyl-3-beta-D-galactosyl-sn-glycerol (n-C18:3) | cytoplasm | 2.4.1.6 | M744_11770 | -
DGaS_183: Digalactosyldiacylglycerol synthase (n-C183) | UDP-galactose + 1,2-Diacyl-3-beta-D-galactosyl-sn-glycerol (n-C18:3) -> UDP + Digalactosyl-diacylglycerol(n-C18:3) | cytoplasm | 2.4.1.241 | M744_11770 | -
SQVT_183: Sulfoquinovosyltransferase (n-C183) | 1,2-Diacyl-sn-glycerol (dioctadec-9-12-15-trienoyl, n-C18:3) + UDP-6-sulfoquinovose -> UDP + Sulfoquinovosyldiacylglycerol (n-C18:3) | cytoplasm | 2.4.1.- | M744_00040 | -
G3P_AT183: glycerol-3-phosphate acyltransferase (C183) | alpha-Linolenoyl-ACP + Glycerol-3-phosphate -> ACP + 1-octadec-9-12-15-trienoyl-sn-glycerol 3-phosphate + H+ | cytoplasm | 2.3.1.15 | M744_06105 or M744_09300 | -
rxn05937: Ferredoxin:NADP+ oxidoreductase | H+ + 2 Reduced ferredoxin + NADP <-> 2 Oxidized ferredoxin + NADPH | cytoplasm | 1.18.1.2 | M744_11820 | -
rxn05902: Hydrogen-sulfide:ferredoxin oxidoreductase | 7 H+ + 6 Reduced ferredoxin + Sulfite -> 3 H2O + 6 Oxidized ferredoxin + H2S | cytoplasm | 1.8.7.1 | M744_03000 | -
FTR: ferredoxinthioredoxin reductase | 2 H+ + 2 Reduced ferredoxin + trdox -> 2 Oxidized ferredoxin + trdrd | cytoplasm | 1.18.-.- | M744_07810 | -
rxn05733: cysteine synthase (Thiosulfate) | O-Acetyl-L-serine + H2S2O3 + trdrd -> L-Cysteine + Acetate + Sulfite + trdox | cytoplasm | 2.5.1.47 | M744_14065 and M744_14020 or M744_08325 and M744_14020 | -
rxn03382: O-Acetylhomoserine succinate-lyase (adding cysteine) | Selenocysteine + O-Acetylhomoserine <-> H+ + Acetate + Selenocystathionine | cytoplasm | 2.5.1.48 | M744_01135 | -
rxn09310: thiazole phosphate synthesis | ATP + L-Cysteine + L-Tyrosine + 1-deoxy-D-xylulose5-phosphate -> H2O + PPi + CO2 + AMP + L-Alanine + 4-Methyl-5--2-phosphoethyl-thiazole + 4-Hydroxy-benzylalcohol | cytoplasm | - | M744_11390 | -
rxn02875: N-Acetylmuramoyl-Ala amidohydrolase | H2O + N-Acetylmuramoyl-Ala <-> L-Alanine + N-Acetyl-D-muramoate | cytoplasm | 3.5.1.28 | M744_04590 or M744_08975 or M744_04465 or M744_13215 or M744_05700 | -
rxn14346: N-Acetylmuramoyl-Ala amidohydrolase | H2O + N-Acetylmuramoyl-Ala <-> L-Alanine + N-Acetylmuramate | cytoplasm | 3.5.1.28 | M744_04590 or M744_08975 or M744_04465 or M744_13215 or M744_05700 | -
rxn06595: peptide-L-methionine:thioredoxin-disulfide S-oxidoreductase | H2O + trdox + Peptide-L-methionine <-> trdrd + Peptide-L-methionine (S)-S-oxide | cytoplasm | 1.8.4.11 | M744_06740 or M744_04065 or M744_01250 or M744_05395 | -
rxn07437: L-methionine:thioredoxin-disulfide S-oxidoreductase | H2O + L-Methionine + trdox <-> trdrd + L-Methionine (S)-S-oxide | cytoplasm | 1.8.4.11 | M744_04065 or M744_05395 or M744_06740 or M744_01250 | -
rxn07438: peptide-methionine:thioredoxin-disulfide S-oxidoreductase | H2O + trdox + Peptide-L-methionine <-> trdrd + Peptide-L-methionine (R)-S-oxide | cytoplasm | 1.8.4.12 | M744_05395 or M744_01250 or M744_04065 or M744_06740 | -
rxn08306: CDP-diacylglycerol synthetase (n-C12:0) | CTP + 1,2-didodecanoyl-sn-glycerol 3-phosphate <-> PPi + CDP-1,2-didodecanoylglycerol | cytoplasm | 2.7.7.41 | M744_01010 | -
rxn09108: Phosphatidylglycerol synthase (n-C12:0) | Glycerol-3-phosphate + CDP-1,2-didodecanoylglycerol <-> CMP + Phosphatidylglycerophosphate didodecanoyl | cytoplasm | 2.7.8.5 | M744_07345 | -
rxn08308: CDP-diacylglycerol synthetase (n-C14:1) | CTP + 1,2-ditetradec-7-enoyl-sn-glycerol 3-phosphate <-> PPi + CDP-1,2-ditetradec-7-enoylglycerol | cytoplasm | 2.7.7.41 | M744_01010 | -
rxn09110: Phosphatidylglycerol synthase (n-C14:1) | Glycerol-3-phosphate + CDP-1,2-ditetradec-7-enoylglycerol <-> CMP + Phosphatidylglycerophosphate ditetradec-7-enoyl | cytoplasm | 2.7.8.5 | M744_07345 | -
rxn08309: CDP-diacylglycerol synthetase (n-C16:0) | CTP + 1,2-dihexadecanoyl-sn-glycerol 3-phosphate -> PPi + CDP-1,2-dihexadecanoylglycerol | cytoplasm | 2.7.7.41 | M744_01010 | -
rxn09111: Phosphatidylglycerol synthase (n-C16:0) | Glycerol-3-phosphate + CDP-1,2-dihexadecanoylglycerol -> CMP + Phosphatidylglycerophosphate dihexadecanoyl | cytoplasm | 2.7.8.5 | M744_07345 | -
rxn09104: phosphatidylglycerol phosphate phosphatase (n-C16:0) | H2O + Phosphatidylglycerophosphate dihexadecanoyl -> Phosphate + H+ + Phosphatidylglycerol dihexadecanoyl | cytoplasm | 3.1.3.27 | - | -
rxn08310: CDP-diacylglycerol synthetase (n-C16:1) | CTP + 1,2-dihexadec-9-enoyl-sn-glycerol 3-phosphate -> PPi + CDP-1,2-dihexadec-9-enoylglycerol | cytoplasm | 2.7.7.41 | M744_01010 | -
rxn09112: Phosphatidylglycerol synthase (n-C16:1) | Glycerol-3-phosphate + CDP-1,2-dihexadec-9-enoylglycerol -> CMP + Phosphatidylglycerophosphate dihexadec-9-enoyl | cytoplasm | 2.7.8.5 | M744_07345 | -
rxn09105: phosphatidylglycerol phosphate phosphatase (n-C16:1) | H2O + Phosphatidylglycerophosphate dihexadec-9-enoyl -> Phosphate + H+ + Phosphatidylglycerol dihexadec-9-enoyl | cytoplasm | 3.1.3.27 | - | -
rxn08311: CDP-diacylglycerol synthetase (n-C18:0) | CTP + 1,2-dioctadecanoyl-sn-glycerol 3-phosphate -> PPi + CDP-1,2-dioctadecanoylglycerol | cytoplasm | 2.7.7.41 | M744_01010 | -
rxn09113: Phosphatidylglycerol synthase (n-C18:0) | Glycerol-3-phosphate + CDP-1,2-dioctadecanoylglycerol -> CMP + Phosphatidylglycerophosphate dioctadecanoyl | cytoplasm | 2.7.8.5 | M744_07345 | -
rxn09106: phosphatidylglycerol phosphate phosphatase (n-C18:0) | H2O + Phosphatidylglycerophosphate dioctadecanoyl -> Phosphate + H+ + Phosphatidylglycerol dioctadecanoyl | cytoplasm | 3.1.3.27 | - | -
rxn10220: isoheptadecanoyl-phosphatidate cytidylyltransferase | CTP + 1,2-diisoheptadecanoyl-sn-glycerol 3-phosphate <-> PPi + CDP-1,2-diisoheptadecanoylglycerol | cytoplasm | 2.7.7.41 | M744_01010 | -
rxn10259: isoheptadecanoyl-CDPdiacylglycerol:sn-glycerol-3-phosphate 3-phosphatidyltransferase | Glycerol-3-phosphate + CDP-1,2-diisoheptadecanoylglycerol <-> CMP + Diisoheptadecanoylphosphatidylglycerophosphate | cytoplasm | 2.7.8.5 | M744_07345 | -
rxn10221: anteisoheptadecanoyl-phosphatidate cytidylyltransferase | CTP + 1,2-dianteisoheptadecanoyl-sn-glycerol 3-phosphate <-> PPi + CDP-1,2-dianteisoheptadecanoylglycerol | cytoplasm | 2.7.7.41 | M744_01010 | -
rxn10260: anteisoheptadecanoyl-CDPdiacylglycerol:sn-glycerol-3-phosphate 3-phosphatidyltransferase | Glycerol-3-phosphate + CDP-1,2-dianteisoheptadecanoylglycerol <-> CMP + Dianteisoheptadecanoylphosphatidylglycerophosphate | cytoplasm | 2.7.8.5 | M744_07345 | -
rxn10222: isotetradecanoyl-phosphatidate cytidylyltransferase | CTP + 1,2-diisotetradecanoyl-sn-glycerol 3-phosphate <-> PPi + CDP-1,2-diisotetradecanoylglycerol | cytoplasm | 2.7.7.41 | M744_01010 | -
rxn10261: isotetradecanoyl-CDPdiacylglycerol:sn-glycerol-3-phosphate 3-phosphatidyltransferase | Glycerol-3-phosphate + CDP-1,2-diisotetradecanoylglycerol <-> CMP + Diisotetradecanoylphosphatidylglycerophosphate | cytoplasm | 2.7.8.5 | M744_07345 | -
rxn10223: isopentadecanoyl-phosphatidate cytidylyltransferase | CTP + 1,2-diisopentadecanoyl-sn-glycerol 3-phosphate <-> PPi + CDP-1,2-diisopentadecanoylglycerol | cytoplasm | 2.7.7.41 | M744_01010 | -
rxn10262: isopentadecanoyl-CDPdiacylglycerol:sn-glycerol-3-phosphate 3-phosphatidyltransferase | Glycerol-3-phosphate + CDP-1,2-diisopentadecanoylglycerol <-> CMP + Diisopentadecanoylphosphatidylglycerophosphate | cytoplasm | 2.7.8.5 | M744_07345 | -
rxn10224: anteisopentadecanoyl-phosphatidate cytidylyltransferase | CTP + 1,2-dianteisopentadecanoyl-sn-glycerol 3-phosphate <-> PPi + CDP-1,2-dianteisopentadecanoylglycerol | cytoplasm | 2.7.7.41 | M744_01010 | -
rxn10263: anteisopentadecanoyl-CDPdiacylglycerol:sn-glycerol-3-phosphate 3-phosphatidyltransferase | Glycerol-3-phosphate + CDP-1,2-dianteisopentadecanoylglycerol <-> CMP + Dianteisopentadecanoylphosphatidylglycerophosphate | cytoplasm | 2.7.8.5 | M744_07345 | -
rxn10225: isohexadecanoyl-phosphatidate cytidylyltransferase | CTP + 1,2-diisohexadecanoyl-sn-glycerol 3-phosphate <-> PPi + CDP-1,2-diisohexadecanoylglycerol | cytoplasm | 2.7.7.41 | M744_01010 | -
rxn10264: isohexadecanoyl-CDPdiacylglycerol:sn-glycerol-3-phosphate 3-phosphatidyltransferase | Glycerol-3-phosphate + CDP-1,2-diisohexadecanoylglycerol <-> CMP + Diisohexadecanoylphosphatidylglycerophosphate | cytoplasm | 2.7.8.5 | M744_07345 | -
rxn00460: UTP:pyruvate O2-phosphotransferase | UDP + Phosphoenolpyruvate -> Pyruvate + UTP | cytoplasm | 2.7.1.40 | M744_02585 | -
rxn09486: UDP-N-acetylglucosamine diphosphorylase | UTP + N-Acetyl-D-glucosamine1-phosphate <-> PPi + UDP-N-acetyl-D-galactosamine | cytoplasm | 2.7.7.23 | M744_01580 | -
rxn00547: ATP:D-fructose 6-phosphotransferase | ATP + D-Fructose -> ADP + D-fructose-6-phosphate | cytoplasm | 2.7.1.1 | M744_02495 | -
rxn00558: D-Glucose-6-phosphate ketol-isomerase | D-glucose-6-phosphate <-> D-fructose-6-phosphate | cytoplasm | 5.3.1.9 | M744_06260 | -
rxn00559: D-Mannose-6-phosphate ketol-isomerase | D-mannose-6-phosphate <-> D-fructose-6-phosphate | cytoplasm | 5.4.2.8 | M744_12295 or M744_09100 | -
rxn00859: L-Histidinol:NAD+ oxidoreductase | H2O + 2 NAD + L-Histidinol -> 3 H+ + 2 NADH + L-Histidine | cytoplasm | 1.1.1.23 | M744_08600 | -
rxn00973: citrate hydro-lyase | Citrate <-> Isocitrate | cytoplasm | 4.2.1.3 | M744_12215 | -
rxn01741: Shikimate:NADP+ 5-oxidoreductase | NADP + Shikimate <-> H+ + NADPH + 5-Dehydroshikimate | cytoplasm | 1.1.1.25 | M744_03885 | -
rxn02187: 2-Acetolactate methylmutase | ALCTT <-> 2-Oxo-3-hydroxyisovalerate | cytoplasm | 1.1.1.86 | M744_08755 | -
rxn02898: O-Succinylbenzoyl-CoA 1,4-dihydroxy-2-naphthoate-lyase | Succinylbenzoyl-CoA -> CoA + 1-4-Dihydroxy-2-naphthoate | cytoplasm | 4.1.3.36 | M744_13865 | -
rxn02936: 3-Phospho-D-erythronate hydro-lyase | 3-Phospho-D-erythronate <-> H2O + Phosphoenol-4-deoxy-3-tetrulosonate | cytoplasm | 4.2.1.11 | M744_13630 | -
rxn03194: (S)-2-Aceto-2-hydroxybutanoate pyruvate-lyase (carboxylating) | 2-Hydroxyethyl-ThPP + 2-Oxobutyrate <-> TPP + 2-Aceto-2-hydroxybutanoate | cytoplasm | 2.2.1.6 | M744_04075 | -
rxn00442: 2-Oxoglutarate carboxy-lyase | H+ + TPP + 2-Oxoglutarate -> CO2 + Succinatesemialdehyde-thiamindiphosphateanion | cytoplasm | 4.1.1.71 | M744_09410 | -
rxn03398: 2-succinyl-6-hydroxy-2,4-cyclohexadiene 1-carboxylate synthase | Succinatesemialdehyde-thiamindiphosphateanion + Isochorismate -> Pyruvate + TPP + SHCHC | cytoplasm | 2.2.1.9 | M744_09410 | -
rxn03236: 4a-hydroxytetrahydrobiopterin hydro-lyase | 4a-Hydroxytetrahydrobiopterin <-> H2O + Dihydrobiopterin | cytoplasm | 4.2.1.96 | M744_08305 | -
rxn03405: UDP-N-acetylglucosamine-N-acetylmuramyl-(pentapeptide)pyrophosphoryl-undecaprenol N-acetylglucosamine transferase | UDP-N-acetylglucosamine + N-acetylmuramoyl-L-alanyl-D-glutamyl-L-lysyl-D-alanyl-D-alanine-diphosphoundecaprenol <-> UDP + Undecaprenyl-diphospho-N-acetylmuramoyl-(N-acetylglucosamine)-L-alanyl-D-glutamyl-L-lysyl-D-alanyl-D-alanine | cytoplasm | 2.4.1.227 | M744_04730 | -
rxn04866: GDP-L-fucose synthase | H+ + NADPH + GDP-4-keto-6-L-deoxygalactose -> NADP + GDP-L-fucose | cytoplasm | 1.1.1.271 | M744_07990 | -
rxn04950: xylitol:oxygen oxidoreductase | O2 + Xylitol -> H2O2 + Xylose | cytoplasm | 1.1.3.41 | M744_00105 | -
rxn05063: carbamate hydro-lyase | H2O + Cyanate -> Carbamate | cytoplasm | 4.2.1.104 | M744_05860 | -
rxn05794: Oxalosuccinate:NADP+ oxidoreductase (decarboxylating) | 2 H+ + NADP + Oxalosuccinate <-> CO2 + NADPH + 2-Oxoglutarate | cytoplasm | 1.1.1.42 | M744_07895 | -
rxn02339: 4-Hydroxy-L-glutamate:2-oxoglutarate aminotransferase | 2-Oxoglutarate + 4-Hydroxy-L-glutamate -> L-Glutamate + 4-Hydroxy-2-oxoglutarate | cytoplasm | 2.6.1.1 | M744_03485 | -
rxn06619: Asp-tRNA(Asn):L-glutamine amido-ligase (ADP-forming) | ADP + Phosphate + L-Glutamate + Asn-tRNA(Asn) <-> ATP + L-Glutamine + Asp-tRNA(Asn) | cytoplasm | 6.3.5.6 | M744_02485 and M744_04675 and M744_05790 | -
rxn06520: Glu-tRNA(Gln):L-glutamine amido-ligase(ADP-forming) | ATP + L-Glutamine + Glu-tRNA(Gln) -> ADP + Phosphate + L-Glutamate + Gln-tRNA(Gln) | cytoplasm | 6.3.5.7 | M744_02485 and M744_04675 and M744_05790 | -
rxn05821: DNA (cytosine-5-)-methyltransferase | S-Adenosyl-L-methionine + DNA -> S-Adenosyl-homocysteine + DNA 5-methylcytosine | cytoplasm | 2.1.1.37 | M744_03925 | -
rxn02595: S-Adenosyl-L-methionine:O-demethylpuromycin O-methyltransferase | S-Adenosyl-L-methionine + O-Demethylpuromycin <-> H+ + S-Adenosyl-homocysteine + Puromycin | cytoplasm | 2.1.1.38 | M744_00465 | -
rxn11550: S-Adenosyl-L-methionine:tRNA (guanine-N7-)-methyltransferase | S-Adenosyl-L-methionine + tRNA guanine <-> S-Adenosyl-homocysteine + tRNA containing N7-methylguanine | cytoplasm | 2.1.1.33 | M744_01210 | -
rxn06110_mod: Nitrite:(acceptor) oxidoreductase | H2O + Nitrite + Q -> Nitrate + QH2 | cytoplasm | 1.7.99.4 | M744_10465 | -
rxn06709: UDP-N-acetyl-D-glucosamine:N-acetyl-D-glucosaminyl diphosphodolichol | UDP-N-acetylglucosamine + N-Acetyl-D-glucosaminyldiphosphodolichol <-> UDP + Chitobiosyldiphosphodolichol | cytoplasm | 2.4.1.141 | M744_04730 | -
rxn07997: 3-oxoacyl-[acyl-carrier-protein] synthase (n-C12:1) | H+ + Malonyl-acyl-carrierprotein- + cis-dec-3-enoyl-[acyl-carrier protein] -> ACP + CO2 + 3-oxo-cis-dodec-5-enoyl-[acyl-carrier protein] | cytoplasm | 2.3.1.41 | M744_00265 | -
rxn07987: 3-oxoacyl-[acyl-carrier-protein] reductase (n-C12:1) | H+ + NADPH + 3-oxo-cis-dodec-5-enoyl-[acyl-carrier protein] -> NADP + (R)-3-hydroxy-cis-dodec-5-enoyl-[acyl-carrier protein] | cytoplasm | 1.1.1.100 | M744_13375 or M744_08910 | -
rxn08129: Amylomaltase (maltohexaose) | Maltose + Maltohexaose <-> D-Glucose + Maltoheptaose | cytoplasm | 2.4.1.25 | M744_11590 | -
rxn09502: Glucokinase | ATP + D-Glucose -> ADP + beta-D-Glucose 6-phosphate | cytoplasm | 2.7.1.2 | M744_01930 | -
rxn13710: 1,4-alpha-glucan branching enzyme | 4 ATP + 5 D-Glucose -> 4 ADP + 4 Phosphate + 4 H+ + Glycogen | cytoplasm | 2.4.1.18 | M744_11240 | -
rxn08605: 1,4-alpha-glucan branching enzyme (glycogen -> bglycogen) | Glycogen -> branching glycogen | cytoplasm | 2.4.1.18 | M744_11240 | -
rxn09399: 1,4-alpha-glucan branching enzyme | Amylose <-> Glycogen | cytoplasm | 2.4.1.18 | M744_11240 | -
rxn08180: Biotin synthase | S-Adenosyl-L-methionine + Dethiobiotin + S -> H+ + L-Methionine + 5'-Deoxyadenosine + BIOT | cytoplasm | 2.8.1.6 | M744_00875 | -
rxn06726: Biotin:apo-[acetyl-CoA:carbondioxide ligase (ADP-forming)] ligase | H+ + ATP + BIOT + Apo-[acetyl-CoA carboxylase] -> PPi + AMP + Holo-[acetyl-CoA carboxylase] | cytoplasm | 6.3.4.15 | M744_01285 | -
rxn08277: Cyanate aminohydrolase | 3 H+ + H2CO3 + Cyanate -> 2 CO2 + NH3 | cytoplasm | 4.2.1.104 | M744_05860 | -
rxn08294: diacylglycerol kinase (n-C12:0) | ATP + 1,2-Diacyl-sn-glycerol didodecanoyl <-> ADP + 1,2-didodecanoyl-sn-glycerol 3-phosphate | cytoplasm | 2.7.1.107 | M744_00975 | -
rxn08297: diacylglycerol kinase (n-C16:0) | ATP + 1,2-Diacyl-sn-glycerol dihexadecanoyl <-> ADP + 1,2-dihexadecanoyl-sn-glycerol 3-phosphate | cytoplasm | 2.7.1.107 | M744_00975 | -
rxn08298: diacylglycerol kinase (n-C16:1) | ATP + 1,2-Diacyl-sn-glycerol dihexadec-9-enoyl <-> ADP + 1,2-dihexadec-9-enoyl-sn-glycerol 3-phosphate | cytoplasm | 2.7.1.107 | M744_00975 | -
rxn08299: diacylglycerol kinase (n-C18:0) | ATP + 1,2-Diacyl-sn-glycerol dioctadecanoyl <-> ADP + 1,2-dioctadecanoyl-sn-glycerol 3-phosphate | cytoplasm | 2.7.1.107 | M744_00975 | -
rxn08386: enoyl-[acyl-carrier-protein] reductase (NADH) (n-C12:1) | H+ + NADH + trans-3-cis-5-dodecenoyl-[acyl-carrier protein] -> NAD + cis-dodec-5-enoyl-[acyl-carrier protein] | cytoplasm | 1.3.1.9 | M744_02435 | -
rxn07998: 3-oxoacyl-[acyl-carrier-protein] synthase (n-C14:1) | H+ + Malonyl-acyl-carrierprotein- + cis-dodec-5-enoyl-[acyl-carrier protein] -> ACP + CO2 + 3-oxo-cis-myristol-7-eoyl-[acyl-carrier protein] | cytoplasm | 2.3.1.41 | M744_00265 | -
rxn07989: 3-oxoacyl-[acyl-carrier-protein] reductase (n-C14:1) | H+ + NADPH + 3-oxo-cis-myristol-7-eoyl-[acyl-carrier protein] -> NADP + (R)-3-hydroxy-cis-myristol-7-eoyl-[acyl-carrier protein] | cytoplasm | 1.1.1.100 | M744_13375 or M744_08910 | -
rxn08387: enoyl-[acyl-carrier-protein] reductase (NADPH) (n-C12:1) | H+ + NADPH + trans-3-cis-5-dodecenoyl-[acyl-carrier protein] -> NADP + cis-dodec-5-enoyl-[acyl-carrier protein] | cytoplasm | 1.3.1.10 | M744_02435 | -
rxn08390: enoyl-[acyl-carrier-protein] reductase (NADH) (n-C14:1) | H+ + NADH + trans-3-cis-7-myristoleoyl-[acyl-carrier protein] -> NAD + Tetradecenoyl-ACP | cytoplasm | 1.3.1.9 | M744_02435 | -
rxn08000: 3-oxoacyl-[acyl-carrier-protein] synthase (n-C16:1) | H+ + Malonyl-acyl-carrierprotein- + Tetradecenoyl-ACP -> ACP + CO2 + 3-oxo-cis-palm-9-eoyl-[acyl-carrier protein] | cytoplasm | 2.3.1.41 | M744_00265 | -
rxn07991: 3-oxoacyl-[acyl-carrier-protein] reductase (n-C16:1) | H+ + NADPH + 3-oxo-cis-palm-9-eoyl-[acyl-carrier protein] -> NADP + (R)-3-hydroxy-cis-palm-9-eoyl-[acyl-carrier protein] | cytoplasm | 1.1.1.100 | M744_13375 or M744_08910 | -
rxn08085: 1-tetradec-7-enoyl-sn-glycerol 3-phosphate O-acyltransferase (n-C14:1) | Tetradecenoyl-ACP + 1-tetradec-7-enoyl-sn-glycerol 3-phosphate -> ACP + 1,2-ditetradec-7-enoyl-sn-glycerol 3-phosphate | cytoplasm | 2.3.1.51 | M744_09285 | -
rxn08548: glycerol-3-phosphate acyltransferase (C14:1) | Glycerol-3-phosphate + Tetradecenoyl-ACP -> ACP + 1-tetradec-7-enoyl-sn-glycerol 3-phosphate | cytoplasm | 2.3.1.15 | M744_06105 or M744_09300 | -
rxn08391: enoyl-[acyl-carrier-protein] reductase (NADPH) (n-C14:1) | H+ + NADPH + trans-3-cis-7-myristoleoyl-[acyl-carrier protein] -> NADP + Tetradecenoyl-ACP | cytoplasm | 1.3.1.10 | M744_02435 | -
rxn08394: enoyl-[acyl-carrier-protein] reductase (NADH) (n-C16:1) | H+ + NADH + trans-3-cis-9-palmitoleoyl-[acyl-carrier protein] -> NAD + Hexadecenoyl-ACP | cytoplasm | 1.3.1.9 | M744_02435 | -
rxn08002: 3-oxoacyl-[acyl-carrier-protein] synthase (n-C18:1) | H+ + Malonyl-acyl-carrierprotein- + Hexadecenoyl-ACP -> ACP + CO2 + 3-oxo-cis-vacc-11-enoyl-[acyl-carrier protein] | cytoplasm | 2.3.1.41 | M744_00265 | -
rxn07993: 3-oxoacyl-[acyl-carrier-protein] reductase (n-C18:1) | H+ + NADPH + 3-oxo-cis-vacc-11-enoyl-[acyl-carrier protein] -> NADP + (R)-3-hydroxy-cis-vacc-11-enoyl-[acyl-carrier protein] | cytoplasm | 1.1.1.100 | M744_13375 or M744_08910 | -
rxn08087: 1-hexadec-7-enoyl-sn-glycerol 3-phosphate O-acyltransferase (n-C16:1) | Hexadecenoyl-ACP + 1-hexadec-9-enoyl-sn-glycerol 3-phosphate -> ACP + 1,2-dihexadec-9-enoyl-sn-glycerol 3-phosphate | cytoplasm | 2.3.1.51 | M744_09285 | -
rxn08550: glycerol-3-phosphate acyltransferase (C16:1) | Glycerol-3-phosphate + Hexadecenoyl-ACP -> ACP + 1-hexadec-9-enoyl-sn-glycerol 3-phosphate | cytoplasm | 2.3.1.15 | M744_06105 or M744_09300 | -
rxn13840: (3R)-3-Hydroxypalmitoyl-[acyl-carrier-protein] hydro-lyase | R-3-hydroxypalmitoyl-acyl-carrierprotein- <-> H2O + Hexadecenoyl-ACP | cytoplasm | - | M744_09290 | -
rxn08395: enoyl-[acyl-carrier-protein] reductase (NADPH) (n-C16:1) | H+ + NADPH + trans-3-cis-9-palmitoleoyl-[acyl-carrier protein] -> NADP + Hexadecenoyl-ACP | cytoplasm | 1.3.1.10 | M744_02435 | -
rxn08398: enoyl-[acyl-carrier-protein] reductase (NADH) (n-C18:1) | H+ + NADH + trans-3-cis-11-vacceoyl-[acyl-carrier protein] -> Octadecenoyl-ACP + NAD | cytoplasm | 1.3.1.9 | M744_02435 | -
rxn08399: enoyl-[acyl-carrier-protein] reductase (NADPH) (n-C18:1) | H+ + NADPH + trans-3-cis-11-vacceoyl-[acyl-carrier protein] -> Octadecenoyl-ACP + NADP | cytoplasm | 1.3.1.10 | M744_02435 | -
rxn08546: glycerol-3-phosphate acyltransferase (C12:0) | Glycerol-3-phosphate + Dodecanoyl-ACP -> ACP + 1-dodecanoyl-sn-glycerol 3-phosphate | cytoplasm | 2.3.1.15 | M744_06105 or M744_09300 | -
rxn08083: 1-tetradecanoyl-sn-glycerol 3-phosphate O-acyltransferase (n-C12:0) | Dodecanoyl-ACP + 1-dodecanoyl-sn-glycerol 3-phosphate -> ACP + 1,2-didodecanoyl-sn-glycerol 3-phosphate | cytoplasm | 2.3.1.51 | M744_09285 | -
rxn08547: glycerol-3-phosphate acyltransferase (C14:0) | Glycerol-3-phosphate + Myristoyl-ACP -> ACP + 1-tetradecanoyl-sn-glycerol 3-phosphate | cytoplasm | 2.3.1.15 | M744_06105 or M744_09300 | -
rxn08549: glycerol-3-phosphate acyltransferase (C16:0) | Glycerol-3-phosphate + hexadecanoyl-acp -> ACP + 1-hexadecanoyl-sn-glycerol 3-phosphate | cytoplasm | 2.3.1.15 | M744_06105 or M744_09300 | -
rxn08086: 1-hexadecanoyl-sn-glycerol 3-phosphate O-acyltransferase (n-C16:0) | hexadecanoyl-acp + 1-hexadecanoyl-sn-glycerol 3-phosphate -> ACP + 1,2-dihexadecanoyl-sn-glycerol 3-phosphate | cytoplasm | 2.3.1.51 | M744_09285 | -
rxn10211: palmitoyl-1-acylglycerol-3-phosphate O-acyltransferase | Palmitoyl-CoA + 1-hexadecanoyl-sn-glycerol 3-phosphate -> CoA + 1,2-dihexadecanoyl-sn-glycerol 3-phosphate | cytoplasm | 2.3.1.51 | M744_09285 | -
rxn08551_mod: glycerol-3-phosphate acyltransferase (C18:0) | Stearoyl-[acyl-carrier protein] + Glycerol-3-phosphate -> ACP + 1-octadecanoyl-sn-glycerol 3-phosphate | cytoplasm | 2.3.1.15 | M744_06105 or M744_09300 | -
rxn08088_mod: 1-octadecanoyl-sn-glycerol 3-phosphate O-acyltransferase (n-C18:0) | Stearoyl-[acyl-carrier protein] + 1-octadecanoyl-sn-glycerol 3-phosphate -> ACP + 1,2-dioctadecanoyl-sn-glycerol 3-phosphate | cytoplasm | 2.3.1.51 | M744_09285 | -
rxn10213: stearoyl-1-acylglycerol-3-phosphate O-acyltransferase | 1-octadecanoyl-sn-glycerol 3-phosphate + strcoa -> CoA + 1,2-dioctadecanoyl-sn-glycerol 3-phosphate | cytoplasm | 2.3.1.51 | M744_09285 | -
rxn08857: Lysyl-tRNA synthetase | H+ + ATP + L-Lysine + tRNA(Lys) -> PPi + AMP + L-Lysine-tRNA (Lys) | cytoplasm | 6.1.1.6 | M744_04170 | -
rxn08892: murein D,D-carboxypeptidase (murein5p5p) (periplasm) | H2O + two linked disacharide pentapeptide murein units (uncrosslinked, middle of chain) <-> D-Alanine + two linked disacharide pentapeptide and tetrapeptide murein units (uncrosslinked, middle of chain) | cytoplasm | 3.4.16.4 | M744_08125 or M744_06755 | -
rxn08893: murein D,D-carboxypeptidase (murein5p4p) (periplasm) | H2O + two linked disacharide pentapeptide and tetrapeptide murein units (uncrosslinked, middle of chain) <-> D-Alanine + two linked disacharide tetrapeptide murein units (uncrosslinked, middle of chain) | cytoplasm | 3.4.16.4 | M744_08125 or M744_06755 | -
rxn08894: murein D,D-carboxypeptidase (murein5p3p) (periplasm) | H2O + two linked disacharide pentapeptide and tripeptide murein units (uncrosslinked, middle of chain) <-> D-Alanine + two linked disacharide tetrapeptide and tripeptide murein units (uncrosslinked, middle of chain) | cytoplasm | 3.4.16.4 | M744_08125 or M744_06755 | -
rxn08927: murein L,D-carboxypeptidase (murein4p4p) (periplasm) | H2O + two linked disacharide tetrapeptide murein units (uncrosslinked, middle of chain) <-> D-Alanine + two linked disacharide tetrapeptide and tripeptide murein units (uncrosslinked, middle of chain) | cytoplasm | 3.4.17.13 | M744_06605 | -
rxn04092: D-alanine:oxygen oxidoreductase (deaminating) | H2O + O2 + D-Alanine -> Pyruvate + H2O2 + NH3 | cytoplasm | 1.4.3.19 | M744_04215 | -
rxn09011: nucleoside-triphosphatase (dITP) | H2O + dITP -> Phosphate + H+ + dIDP | cytoplasm | 3.6.1.15 | M744_10305 | -
rxn09072: Pyridoxine 5'-phosphate synthase | NAD + 1-deoxy-D-xylulose5-phosphate + 4-(Phosphonooxy)-threonine -> Phosphate + 2 H+ + 2 H2O + NADH + CO2 + Pyridoxine phosphate | cytoplasm | 1.1.1.262 | M744_12730 | -
rxn09179: protoporphyrinogen oxidase (aerobic) | 1.5 O2 + ProtoporphyrinogenIX -> 3 H2O + Protoporphyrin | cytoplasm | 1.3.3.4 | M744_12495 | -
rxn09180: protoporphyrinogen oxidase (anaerobic) | 3 Fumarate + ProtoporphyrinogenIX <-> Protoporphyrin + 3 Succinate | cytoplasm | 1.3.3.4 | M744_12495 | -
rxn01816: O-Succinyl-L-homoserine succinate-lyase (adding cysteine) | Succinate + Cytidine -> L-Cysteine + O-Succinyl-L-homoserine | cytoplasm | 2.5.1.48 | M744_01135 | -
rxn09445: fatty-acid--CoA ligase (n-C26:0), peroxisomal | H+ + ATP + CoA + hexacosanoate -> PPi + AMP + Hexacosanoyl-CoA | cytoplasm | 6.2.1.3 | M744_12130 | -
rxn09446: fatty-acid--CoA ligase (n-C24:0), peroxisomal | H+ + ATP + CoA + tetracosanoate -> PPi + AMP + Lignoceroyl-CoA | cytoplasm | 6.2.1.3 | M744_12130 | -
rxn09447: fatty-acid--CoA ligase (octadecynoate) | H+ + ATP + CoA + octadecynoate -> PPi + AMP + Octadecynoyl-CoA | cytoplasm | 6.2.1.3 | M744_12130 | -
rxn09448: fatty-acid--CoA ligase (octadecenoate) | H+ + ATP + CoA + octadecenoate -> PPi + AMP + Octadecenoyl-CoA | cytoplasm | 6.2.1.3 | M744_12130 | -
rxn09457: Oleoyl-CoA desaturase (n-C18:1CoA -> n-C18:2CoA) | H+ + O2 + NADPH + Octadecenoyl-CoA -> 2 H2O + NADP + Octadecynoyl-CoA | cytoplasm | 1.14.19.1 | M744_03400 | -
rxn09450: fatty-acid--CoA ligase (hexadecenoate), peroxisomal | H+ + ATP + CoA + hexadecenoate -> PPi + AMP + Hexadecenoyl-CoA | cytoplasm | 6.2.1.3 | M744_12130 | -
rxn09458: stearoyl-CoA desaturase (n-C18:0CoA -> n-C18:1CoA) | H+ + O2 + NADPH + strcoa -> 2 H2O + NADP + Octadecenoyl-CoA | cytoplasm | 1.14.19.1 | M744_03400 | -
rxn09459: Palmitoyl-CoA desaturase (n-C16:0CoA -> n-C16:1CoA) | H+ + O2 + NADPH + Palmitoyl-CoA -> 2 H2O + NADP + Hexadecenoyl-CoA | cytoplasm | 1.14.19.1 | M744_03400 | -
rxn09516: nucleoside-triphosphatase (dGTP) | H2O + dGTP -> Phosphate + H+ + dGDP | cytoplasm | 3.6.1.15 | M744_10305 | -
rxn09753: fumarate reductase, cytosolic/mitochondrial | Fumarate + FADH2 -> FAD + Succinate | cytoplasm | 1.3.99.1 | M744_13615 and M744_08670 | -
rxn09888: cytosine 5-methyltransferase | S-Adenosyl-L-methionine + Cytosine -> H+ + S-Adenosyl-homocysteine + 5-Methylcytosine | cytoplasm | 2.1.1.37 | M744_03925 | -
rxn10060: NAD kinase (dTTP) | NAD + TTP -> NADP + dTDP | cytoplasm | 2.7.1.23 | M744_07115 or M744_04780 | -
rxn10202: palmitoyl-glycerol-3-phosphate O-acyltransferase | Glycerol-3-phosphate + Palmitoyl-CoA -> CoA + 1-hexadecanoyl-sn-glycerol 3-phosphate | cytoplasm | 2.3.1.15 | M744_06105 or M744_09300 | -
rxn11933: Glycolate oxidase (nadh) | NAD + Glycolate -> H+ + NADH + Glyoxalate | cytoplasm | 1.1.99.14 | M744_01640 and M744_07900 and M744_07905 | -
rxn11951: S-Adenosyl-L-methionine:tRNA (uracil-5-)-methyltransferase | S-Adenosyl-L-methionine + tRNA UpsiC -> H+ + S-Adenosyl-homocysteine + tRNA TpsiC | cytoplasm | 2.1.1.35 | M744_10535 | -
rxn06459: 5,10-Methylenetetrahydrofolate:tRNA-UpsiC | FADH2 + 5-10-Methylenetetrahydrofolate + tRNA UpsiC <-> FAD + Tetrahydrofolate + tRNA TpsiC | cytoplasm | 2.1.1.74 | M744_10045 | -
rxn09498: glycine-cleavage system (lipoamide) irreversible, mitochondrial | Tetrahydrofolate + S-aminomethyldihydrolipoamide -> NH3 + 5-10-Methylenetetrahydrofolate + Dihydrolipoamide | cytoplasm | 2.1.2.10 | M744_04760 | -
rxn00909: 5-Methyltetrahyfrofolate:(acceptor) oxidoreductase | FADH2 + 5-10-Methylenetetrahydrofolate <-> FAD + 5-Methyltetrahydrofolate | cytoplasm | 1.5.1.20 | M744_10080 | -
rxn01241: Dihydrolipoamide:NAD+ oxidoreductase | NAD + Dihydrolipoamide <-> H+ + NADH + Lipoamide | cytoplasm | 1.8.1.4 | M744_10660 or M744_11075 | -
rxn09499: glycine-cleavage complex (lipoamide), mitochondrial | H+ + Glycine + Lipoamide <-> CO2 + S-aminomethyldihydrolipoamide | cytoplasm | 1.4.4.2 | M744_06160 | -
rxn12059: Plastoquinol:oxidized-plastocyanin oxidoreductase | 2 Oxidized plastocyanin + Plastoquinol-9 <-> Plastoquinone A + 2 Reduced plastocyanin | cytoplasm | 1.10.9.1 | M744_10480 | -
rxn12778: adenine phosphoribosyltransferase | PPi + AICAR <-> PRPP + 5-Amino-4-imidazolecarboxyamide | cytoplasm | 2.4.2.7 | M744_03965 | -
rxn13643: glycogen synthase (ADPGlc) | H2O + 5 ADPglucose -> 5 ADP + Glycogen | cytoplasm | 2.4.1.21 | M744_03630 | -
SDPSYN: all-trans-nonaprenyl-diphosphate synthase [geranyl-diphosphate specific] | 7 Isopentenyldiphosphate + Geranyldiphosphate -> 7 PPi + Solanesyl diphosphate | cytoplasm | 2.5.1.84 | M744_04455 | -
rxn09997: 4-amino-5-hydroxymethyl-2-methylpyrimidine synthetase | H2O + AIR -> Phosphate + 2 H+ + 0.5 O2 + Glycolaldehyde + Toxopyrimidine | cytoplasm | - | M744_11180 | -
rxn11245: 3-isopropylmalate dehydrogenase | NAD + 3-Isopropylmalate -> NADH + CO2 + 4MOP | cytoplasm | 1.1.1.85 | M744_08525 | -
rxn12825: Heme A synthase | H2O + hemeO -> 4 H+ + hemeA | cytoplasm | - | M744_03165 | -
SQVT_160: Sulfoquinovosyltransferase (n-C160) | 1,2-Diacyl-sn-glycerol dihexadecanoyl + UDP-6-sulfoquinovose -> UDP + Sulfoquinovosyldiacylglycerol (n-C16:0) | cytoplasm | 2.4.1.- | M744_00040 | -
SQVT_161: Sulfoquinovosyltransferase (n-C161) | 1,2-Diacyl-sn-glycerol dihexadec-9-enoyl + UDP-6-sulfoquinovose -> UDP + Sulfoquinovosyldiacylglycerol (n-C16:1) | cytoplasm | 2.4.1.- | M744_00040 | -
SQVT_180: Sulfoquinovosyltransferase (n-C180) | 1,2-Diacyl-sn-glycerol dioctadecanoyl + UDP-6-sulfoquinovose -> UDP + Sulfoquinovosyldiacylglycerol (n-C18:0) | cytoplasm | 2.4.1.- | M744_00040 | -
SQVT_181: Sulfoquinovosyltransferase (n-C181) | 1,2-Diacyl-sn-glycerol dioctadec-11-enoyl + UDP-6-sulfoquinovose -> UDP + Sulfoquinovosyldiacylglycerol (n-C18:1) | cytoplasm | 2.4.1.- | M744_00040 | -
rxn07251: NADH:quinone oxidoreductase | H+ + NADH + Chinone -> NAD + Quinol | cytoplasm | 1.6.5.2 | M744_10750 and M744_10745 and M744_09890 and M744_09895 and M744_07765 or M744_10750 and M744_10745 and M744_10740 and M744_09895 and M744_07765 | -
rxn06298: tRNA-uridine uracilmutase | tRNA uridine -> tRNA pseudouridine | cytoplasm | 5.4.99.12 | M744_05305 or M744_09735 or M744_10535 | -
rxn14210: deoxyribocyclobutadithymine thymine-lyase | T-T dimer <-> Two thymine residues (in DNA) | cytoplasm | 4.1.99.3 | M744_02515 and M744_07105 | -
rxn02922: Trihexosylceramide N-acetylhexosaminohydrolase | H2O + Globoside -> N-Acetyl-D-chondrosamine + Trihexosylceramide | cytoplasm | 3.2.1.52 | M744_01240 | -
rxn02495: beta-D-Galactosyl-1,4-beta-D-glucosylceramide | H2O + GA2 -> N-Acetyl-D-chondrosamine + LacCer | cytoplasm | 3.2.1.52 | M744_01240 | -
rxn06056: RCH2NH2:oxygen oxidoreductase(deaminating)(flavin-containing) | H+ + H2O + O2 + RCH2NH2 -> H2O2 + NH3 + RCHO | cytoplasm | 1.4.3.4 | M744_11970 | -
rxn02334: 3',5'-Cyclic-nucleotide 5'-nucleotidohydrolase | H2O + 3',5'-Cyclic nucleotide -> Nucleoside 5'-phosphate | cytoplasm | 3.1.4.17 | M744_00005 | -
rxn09559: 3',5'-cyclic-nucleotide phosphodiesterase | H2O + 3',5'-Cyclic CMP -> CMP | cytoplasm | 3.1.4.17 | M744_00005 | -
rxn09560: 3',5'-cyclic-nucleotide phosphodiesterase | H2O + 3',5'-Cyclic IMP -> IMP | cytoplasm | 3.1.4.17 | M744_00005 | -
rxn09561: 3',5'-cyclic-nucleotide phosphodiesterase | H2O + 3',5'-Cyclic dAMP -> dAMP | cytoplasm | 3.1.4.17 | M744_00005 | -
rxn06633: Peptidylproline cis-trans-isomerase | Peptidylproline (omega=180) <-> Peptidylproline (omega=0) | cytoplasm | 5.2.1.8 | M744_04495 or M744_13545 or M744_09435 or M744_03375 | -
rxn06285 | S-Adenosyl-L-methionine + DNA adenine -> H+ + S-Adenosyl-homocysteine + DNA 6-methylaminopurine | cytoplasm | 2.1.1.72 | M744_11380 and M744_07525 | -
rxn10194: Teichoic acid (unsubstituted) export | Prenol-45n teichoic acid + Peptidoglycan polymer (n-1 subunits) <-> Undecaprenylphosphate + glycerol teichoic acid (n=45), linked, unsubstituted | cytoplasm | 3.6.3.40 | M744_10415 | -
rxn10195: Teichoic acid (glucose substituted) export | Peptidoglycan polymer (n-1 subunits) + Prenol-45n teichoic acid-glucose substituted <-> Undecaprenylphosphate + glycerol teichoic acid (n=45), linked, glucose substituted | cytoplasm | 3.6.3.40 | M744_10415 | -
rxn10196: Teichoic acid (D-alanine substituted) export | Peptidoglycan polymer (n-1 subunits) + Prenol-45n teichoic acid-alanine substituted <-> Undecaprenylphosphate + glycerol teichoic acid (n=45), linked, D-ala substituted | cytoplasm | 3.6.3.40 | M744_10415 | -
rxn11599 | H2O + Penicillin G -> H+ + Benzylpenicilloic acid | cytoplasm | 3.5.2.6 | M744_09075 | -
rxn02132: 7,8-Dihydrobiopterin:NADP+ oxidoreductase | NADP + 7,8-Dihydrobiopterin <-> H+ + NADPH + Sepiapterin | cytoplasm | 1.1.1.153 | M744_09035 | -
rxn07199: thiol-containing-reductant:hydroperoxide oxidoreductase | 2 RSH + ROOH <-> H2O + ROH + R-S-S-R | cytoplasm | 1.11.1.15 | M744_07440 or M744_06715 | -
rxn12013: thiol-containing-reductant:hydroperoxide oxidoreductase | 2 RSH + ROOH <-> H2O + R-S-S-R + Alcohol | cytoplasm | 1.11.1.15 | M744_RS12975 or M744_05445 or M744_03995 or M744_07440 or M744_06715 or M744_04755 | -
rxn03095: Taurodeoxycholate amidohydrolase | H2O + Taurodeoxycholate <-> Taurine + Deoxycholate | cytoplasm | 3.5.1.24 | M744_05605 | -
rxn03094: Glycodeoxycholate amidohydrolase | H2O + Glycodeoxycholate <-> Glycine + Deoxycholate | cytoplasm | 3.5.1.24 | M744_05605 | -
rxn07059 | NH3 + Amide -> H+ + H2O + Amidines | cytoplasm | 3.5.3.12 | M744_04250 | -
rxn04094: N-ethylglycine:oxygen oxidoreductase (deaminating) | H2O + O2 + N-Ethylglycine -> H2O2 + Glyoxalate + Ethylamine | cytoplasm | 1.4.3.19 | M744_04215 | -
rxn04093: sarcosine:oxygen oxidoreductase (deaminating) | H2O + O2 + Sarcosine -> H2O2 + Glyoxalate + Methanamine | cytoplasm | 1.4.3.19 | M744_04215 | -
rxn11549: S-Adenosyl-L-methionine:tRNA (guanine-N2-)-methyltransferase | S-Adenosyl-L-methionine + tRNA guanine -> H+ + S-Adenosyl-homocysteine + tRNA containing N2-methylguanine | cytoplasm | 2.1.1.32 | M744_04095 | -
rxn02379: alpha-D-Hexose 1-phosphate 1,6-phosphomutase | alpha-D-Hexose 1-phosphate <-> alpha-D-Hexose 6-phosphate | cytoplasm | 5.4.2.2 | M744_02280 | -
rxn06624: Aminoacyl-tRNA aminoacylhydrolase | H2O + N-Substituted aminoacyl-tRNA <-> H+ + tRNA + N-Substituted amino acid | cytoplasm | 3.1.1.29 | M744_01900 | -
rxn06485: tRNA-guanine:queuine tRNA-ribosyltransferase | tRNA guanine + Base Q <-> H+ + Guanine + tRNA queuine | cytoplasm | 2.4.2.29 | M744_00690 | -
rxn06947: Formyl-L-methionyl peptide amidohydrolase | H2O + Formyl-L-methionyl peptide <-> H+ + Formate + Methionyl peptide | cytoplasm | 3.5.1.88 | M744_09915 | -
rxn06240: N-Acyl-D-glucosamine 6-phosphate 2-epimerase | N-Acyl-D-mannosamine 6-phosphate <-> N-Acyl-D-glucosamine 6-phosphate | cytoplasm | 5.1.3.9 | M744_03905 | -
ATPm: ATP maintenance | ATP + H2O -> ADP + Phosphate + H+ | cytoplasm | - | - | -
rxn03840: PABB | NH3 + Chorismate <-> H2O + ADC | cytoplasm | - | - | -
rxn04049: Precorrin 5 <=> Precorrin 6X | H2O + S-Adenosyl-L-methionine + Precorrin 5 -> 2 H+ + S-Adenosyl-homocysteine + Acetate + Precorrin 6A | cytoplasm | 2.1.1.- | - | -
rxn09442: fatty-acyl-ACP synthase (n-C10:0ACP), mitochondrial | 3 H+ + 2 NADPH + Octanoyl-ACP + Malonyl-acyl-carrierprotein- -> ACP + H2O + CO2 + 2 NADP + Decanoyl-ACP | cytoplasm | - | - | -
rxn11573 | Lycopene -> beta-Carotene | cytoplasm | - | - | -
THRPS: threonine-phosphate synthase | ATP + L-Threonine -> ADP + L-Threonine phosphate | cytoplasm | - | - | -
dmb_syn: 1.13.11.79 | O2 + FMNH2 <-> D-Erythrose4-phosphate + Dimethylbenzimidazole + Dialurate | cytoplasm | 1.13.11.79 | - | -